Phenylalanine metabolism in Leuconostoc kimchii IMSNU 11154
Subsystem of KBase model GCF_000092505.1, a genome-scale metabolic model of Leuconostoc kimchii IMSNU 11154. It holds 3 reactions and 3 genes.
The model file names no subsystems; reactions are grouped by the subsystem or pathway that their identifiers have in BiGG, VMH, KEGG or MetaCyc, so a group may be only a fragment of its pathway.

1. 2-phenylacetamide amidohydrolase, EC 3.5.1.4
   H2O + H+ + 2-Phenylacetamide ⇌ NH3 + PACT  (cytosol)
   Genes: LKI_RS03320

2. acetaldehyde:NAD+ oxidoreductase (CoA-acetylating), EC 1.2.1.10
   NAD + CoA + Acetaldehyde ⇌ NADH + Acetyl-CoA + H+  (cytosol)
   Genes: LKI_RS04410

3. L-Phenylalanine:2-oxoglutarate aminotransferase, EC 2.6.1.1, 2.6.1.5, 2.6.1.57
   2-Oxoglutarate + L-Phenylalanine ⇌ L-Glutamate + Phenylpyruvate  (cytosol)
   Genes: LKI_RS08680

Genes: LKI_RS03320, LKI_RS04410, LKI_RS08680